Pyrimidine metabolism in Selenomonas sputigena ATCC 35185
Subsystem of EMBL GEMs Selenomonas sputigena ATCC 35185, a genome-scale metabolic model of Selenomonas sputigena ATCC 35185. It holds 3 reactions and 3 genes.
The model file names no subsystems; reactions are grouped by the subsystem or pathway that their identifiers have in BiGG, VMH, KEGG or MetaCyc, so a group may be only a fragment of its pathway.

- DCMP + H+ + H2O <-> DUMP + Ammonium in the cytosol. DCMP deaminase (EC 3.5.4.12), encoded by WP_006190684.1.
- CTP + H+ + H2O -> Ammonium + UTP in the cytosol. DCTP deaminase (EC 3.5.4.13), encoded by WP_006193953.1.
- Cytosine + Alpha-D-Ribose 1-phosphate -> Cytidine + Phosphate in the cytosol. Pyrimidine-nucleoside phosphorylase (cytosine) (EC 2.4.2.2), encoded by WP_006193337.1.